One subsystem of eciCG875_repaired (xueliang20/MPECMM), a genome-scale metabolic model of Corynebacterium glutamicum ATCC 13032: 9 reactions.
The model file names no subsystems; reactions are grouped by the subsystem or pathway that their identifiers have in BiGG, VMH, KEGG or MetaCyc, so a group may be only a fragment of its pathway.

1. Aldehyde dehydrogenase  2 methylbutanol  NAD, EC 1.1.1.1, 1.1.1.2
   2mbald + H+ + Nicotinamide adenine dinucleotide - reduced <-> 2mbtoh + Nicotinamide adenine dinucleotide  (cytosol)

2. Aldehyde dehydrogenase  2 methylbutanol  NADP, EC 1.1.1.2, 1.1.1.21
   2mbald + H+ + Nicotinamide adenine dinucleotide phosphate - reduced <-> 2mbtoh + Nicotinamide adenine dinucleotide phosphate  (cytosol)

3. Aldehyde dehydrogenase  isobutyl alcohol  NAD, EC 1.1.1.1
   2mppal + H+ + Nicotinamide adenine dinucleotide - reduced <-> ibutoh + Nicotinamide adenine dinucleotide  (cytosol)

4. Aldehyde dehydrogenase  isobutyl alcohol  NADP, EC 1.1.1, 1.1.1.1, 1.1.1.21
   2mppal + H+ + Nicotinamide adenine dinucleotide phosphate - reduced <-> ibutoh + Nicotinamide adenine dinucleotide phosphate  (cytosol)

5. Aldehyde dehydrogenase  isoamyl alcohol  NAD, EC 1.1.1.1, 1.1.1.265
   3mbald + H+ + Nicotinamide adenine dinucleotide - reduced <-> iamoh + Nicotinamide adenine dinucleotide  (cytosol)

6. Aldehyde dehydrogenase  isoamyl alcohol  NADP, EC 1.1.1.265
   3mbald + H+ + Nicotinamide adenine dinucleotide phosphate - reduced <-> iamoh + Nicotinamide adenine dinucleotide phosphate  (cytosol)

7. Aldehyde dehydrogenase  2 phenylethanol  NAD, EC 1.1.1.1, 1.1.1.90
   H+ + Nicotinamide adenine dinucleotide - reduced + Phenylacetaldehyde <-> 2phetoh + Nicotinamide adenine dinucleotide  (cytosol)

8. Aldehyde dehydrogenase  2 phenylethanol  NADP, EC 1.1.1, 1.1.1.21
   H+ + Nicotinamide adenine dinucleotide phosphate - reduced + Phenylacetaldehyde <-> 2phetoh + Nicotinamide adenine dinucleotide phosphate  (cytosol)

9. Aldehyde dehydrogenase  tryptophol  NAD, EC 1.1.1.190
   H+ + id3acald + Nicotinamide adenine dinucleotide - reduced <-> ind3eth + Nicotinamide adenine dinucleotide  (cytosol)

Subsystem: Complex Alcohol Metabolism